P. pastoris model iMT1026 v3 (bcoltman/Kphaffii_NearZero): Porphyrin and Chlorophyll Metabolism
Organism: Komagataella phaffii GS115
15 reactions and 16 genes.

1. uroporphyrinogen decarboxylase (uroporphyrinogen I) (UPPDC2), EC 4.1.1.37
   4 H+ + Uroporphyrinogen I => 4 CO2 + Coproporphyrinogen I  (cytosol)
   Genes: PAS_chr3_0954

2. 5-aminolevulinate synthase (ALASm), EC 2.3.1.37
   H+ + Succinyl-CoA + Glycine => CO2 + CoA + 5-Aminolevulinate  (mitochondria)
   Genes: PAS_chr2-1_0716

3. porphobilinogen synthase (PPBNGS), EC 4.2.1.24
   2 5-Aminolevulinate => 2 H2O + H+ + Porphobilinogen  (cytosol)
   Genes: PAS_chr4_0418

4. hydroxymethylbilane synthase (HMBS), EC 2.5.1.61
   H2O + 4 Porphobilinogen => 4 Ammonium + Hydroxymethylbilane  (cytosol)
   Genes: PAS_chr1-4_0303

5. uroporphyrinogen-III synthase (UPP3S), EC 4.2.1.75
   Hydroxymethylbilane => H2O + Uroporphyrinogen III  (cytosol)
   Genes: PAS_chr2-1_0533

6. uroporphyrinogen methyltransferase (UPP3MT), EC 2.1.1.107
   2 S-Adenosyl-L-methionine + Uroporphyrinogen III => H+ + 2 S-Adenosyl-L-homocysteine + dihydrosirohydrochlorin  (cytosol)
   Genes: PAS_chr1-3_0078

7. sirohydrochlorin dehydrogenase (SHCHD), EC 1.3.1.76
   NAD+ + dihydrosirohydrochlorin => H+ + NADH + sirohydrochlorin  (cytosol)
   Genes: PAS_chr1-4_0222

8. sirohydrochlorin ferrochetalase (SHCHF), EC 4.99.1.4
   Fe2+ + sirohydrochlorin => 2 H+ + Siroheme  (cytosol)
   Genes: PAS_chr1-4_0222

9. uroporphyrinogen decarboxylase (uroporphyrinogen III) (UPPDC1), EC 4.1.1.37
   4 H+ + Uroporphyrinogen III => 4 CO2 + Coproporphyrinogen III  (cytosol)
   Genes: PAS_chr3_0954

10. coproporphyrinogen oxidase (O2 required) (CPPPGO), EC 1.3.3.3
   2 H+ + Oxygen + Coproporphyrinogen III => 2 H2O + 2 CO2 + Protoporphyrinogen IX  (cytosol)
   Genes: PAS_chr3_0943

11. protoporphyrinogen oxidase, mitochondrial (PPPGOm), EC 1.3.3.4
   3 Oxygen + 2 Protoporphyrinogen IX => 6 H2O + 2 Protoporphyrin  (mitochondria)
   Genes: PAS_chr4_0055

12. Ferrochelatase, mitochondrial (FCLTm), EC 4.99.1.1
   Fe2+ + Protoporphyrin => 2 H+ + Protoheme  (mitochondria)
   Genes: PAS_chr3_0264

13. Heme O synthase, mitochondrial (HEMEOSm), EC 2.5.1.-
   H2O + Protoheme + Farnesyl diphosphate => Diphosphate + Heme O  (mitochondria)
   Genes: PAS_chr1-3_0194

14. Heme O monooxygenase, mitochondrial (HEMEOMOm)
   Oxygen + NADH + Heme O => H2O + H+ + NAD+ + Heme A  (mitochondria)
   Genes: PAS_chr4_0449 or PAS_chr3_0058 or PAS_FragB_0042

15. Cytochrome c apocytochrome-c-lyase (FICYTCS), EC 4.4.1.17
   Protoheme => Ferricytochrome c  (mitochondria)
   Genes: PAS_chr2-2_0293 and PAS_chr2-2_0290